Pathway: Carbon metabolism - Thermococcus sp. AM4
KEGG pathway tha01200
Organism: Thermococcus sp. AM4 (Prokaryotes > Archaea > Methanobacteriota > Thermococcus)
Derived from the reference map by orthology, which does not show that the pathway is active here.
Class: Pathway map

Glycolysis (Embden-Meyerhof pathway), glucose => pyruvate (module M00001, complete in this genome)
1) alpha-D-Glucose => alpha-D-Glucose 6-phosphate. alpha-D-Glucose + ADP <=> alpha-D-Glucose 6-phosphate + AMP (R09085, EC 2.7.1.147). Catalysed by ADP-dependent phosphofructokinase/glucokinase: TAM4_1728, TAM4_738.
2) alpha-D-Glucose 6-phosphate <=> D-Fructose 6-phosphate (R13199, EC 5.3.1.9). Catalysed by glucose-6-phosphate isomerase, archaeal: TAM4_2347.
3) D-Fructose 6-phosphate => D-Fructose 1,6-bisphosphate. ADP + D-Fructose 6-phosphate <=> AMP + D-Fructose 1,6-bisphosphate (R05805, EC 2.7.1.146). Catalysed by ADP-dependent phosphofructokinase/glucokinase: TAM4_1728, TAM4_738.
4) D-Fructose 1,6-bisphosphate <=> Glycerone phosphate + D-Glyceraldehyde 3-phosphate (R01068, EC 4.1.2.13). Catalysed by fructose 1,6-bisphosphate aldolase/phosphatase: TAM4_1210; fructose-bisphosphate aldolase, class I: TAM4_1624.
5) Glycerone phosphate <=> D-Glyceraldehyde 3-phosphate. D-Glyceraldehyde 3-phosphate <=> Glycerone phosphate (R01015, EC 5.3.1.1). Catalysed by triosephosphate isomerase (TIM): TAM4_1330.
6) D-Glyceraldehyde 3-phosphate <=> 3-Phospho-D-glyceroyl phosphate. D-Glyceraldehyde 3-phosphate + Orthophosphate + NAD+ <=> 3-Phospho-D-glyceroyl phosphate + NADH + H+ (R01061, EC 1.2.1.59). Catalysed by glyceraldehyde-3-phosphate dehydrogenase (NAD(P)+) (phosphorylating): TAM4_1537. Alternatively: D-Glyceraldehyde 3-phosphate + Orthophosphate + NADP+ <=> 3-Phospho-D-glyceroyl phosphate + NADPH + H+ (R01063, EC 1.2.1.59). Catalysed by glyceraldehyde-3-phosphate dehydrogenase (NAD(P)+) (phosphorylating): TAM4_1537.
7) 3-Phospho-D-glyceroyl phosphate <=> 3-Phospho-D-glycerate. ATP + 3-Phospho-D-glycerate <=> ADP + 3-Phospho-D-glyceroyl phosphate (R01512, EC 2.7.2.3). Catalysed by phosphoglycerate kinase: TAM4_1988.
  Alternative to steps 6-7: D-Glyceraldehyde 3-phosphate => 3-Phospho-D-glycerate. D-Glyceraldehyde 3-phosphate + H2O + 2 Oxidized ferredoxin <=> 3-Phospho-D-glycerate + 2 H+ + 2 Reduced ferredoxin (R07159, EC 1.2.7.6). Catalysed by glyceraldehyde-3-phosphate dehydrogenase (ferredoxin): TAM4_1410.
8) 3-Phospho-D-glycerate <=> 2-Phospho-D-glycerate. 2-Phospho-D-glycerate <=> 3-Phospho-D-glycerate (R01518, EC 5.4.2.12). Catalysed by 2,3-bisphosphoglycerate-independent phosphoglycerate mutase: TAM4_869.
9) 2-Phospho-D-glycerate <=> Phosphoenolpyruvate. 2-Phospho-D-glycerate <=> Phosphoenolpyruvate + H2O (R00658, EC 4.2.1.11). Catalysed by enolase 1/2/3: TAM4_1197, TAM4_204.
10) Phosphoenolpyruvate => Pyruvate. ATP + Pyruvate <=> ADP + Phosphoenolpyruvate (R00200, EC 2.7.1.40). Catalysed by pyruvate kinase: TAM4_1686.

Serine biosynthesis, glycerate-3P => serine (module M00020, complete in this genome)
1) 3-Phospho-D-glycerate => 3-Phosphonooxypyruvate. 3-Phospho-D-glycerate + NAD+ <=> 3-Phosphonooxypyruvate + NADH + H+ (R01513, EC 1.1.1.95). Catalysed by D-3-phosphoglycerate dehydrogenase / 2-oxoglutarate reductase: TAM4_1348.
2) 3-Phosphonooxypyruvate => O-Phospho-L-serine. O-Phospho-L-serine + 2-Oxoglutarate <=> 3-Phosphonooxypyruvate + L-Glutamate (R04173, EC 2.6.1.52). Catalysed by phosphoserine transaminase: TAM4_120.
3) O-Phospho-L-serine => L-Serine. O-Phospho-L-serine + H2O <=> L-Serine + Orthophosphate (R00582, EC 3.1.3.3). Catalysed by phosphoserine phosphatase: TAM4_704.

Pentose phosphate pathway, archaea, fructose-6P => ribose-5P (module M00580, complete in this genome)
1) D-Fructose 6-phosphate <=> D-arabino-Hex-3-ulose 6-phosphate. D-arabino-Hex-3-ulose 6-phosphate <=> D-Fructose 6-phosphate (R05339, EC 5.3.1.27). Catalysed by 3-hexulose-6-phosphate synthase / 6-phospho-3-hexuloisomerase: TAM4_82.
2) D-arabino-Hex-3-ulose 6-phosphate <=> D-Ribulose 5-phosphate. D-Ribulose 5-phosphate + Formaldehyde <=> D-arabino-Hex-3-ulose 6-phosphate (R05338, EC 4.1.2.43). Catalysed by 3-hexulose-6-phosphate synthase / 6-phospho-3-hexuloisomerase: TAM4_82.
3) D-Ribulose 5-phosphate <=> D-Ribose 5-phosphate. D-Ribose 5-phosphate <=> D-Ribulose 5-phosphate (R01056, EC 5.3.1.6). Catalysed by ribose 5-phosphate isomerase A: TAM4_133.

Glycine cleavage system (module M00621, partly present)
1) Glycine + Lipoylprotein <=> [Protein]-S8-aminomethyldihydrolipoyllysine + CO2 (R03425, EC 1.4.4.2). Catalysed by glycine cleavage system P protein (glycine dehydrogenase) subunit 1: TAM4_1744; glycine cleavage system P protein (glycine dehydrogenase) subunit 2: TAM4_1701.
2) [Protein]-S8-aminomethyldihydrolipoyllysine + Tetrahydrofolate <=> Dihydrolipoylprotein + 5,10-Methylenetetrahydrofolate + Ammonia (R04125, EC 2.1.2.10). Catalysed by glycine cleavage system T protein (aminomethyltransferase): TAM4_1339.
3) Dihydrolipoylprotein => Lipoylprotein. Reaction R03815. No gene is listed for this step.
4) From the substrate of step 2: Glycine + Tetrahydrofolate => Ammonia + 5,10-Methylenetetrahydrofolate. Glycine + Tetrahydrofolate + NAD+ <=> 5,10-Methylenetetrahydrofolate + Ammonia + CO2 + NADH + H+ (R01221, EC 1.4.1.27). Catalysed by glycine cleavage system P protein (glycine dehydrogenase) subunit 1: TAM4_1744; glycine cleavage system P protein (glycine dehydrogenase) subunit 2: TAM4_1701; glycine cleavage system T protein (aminomethyltransferase): TAM4_1339; glycine cleavage system H protein: TAM4_835.

Propanoyl-CoA metabolism, propanoyl-CoA => succinyl-CoA (module M00741, partly present)
1) Propanoyl-CoA => (S)-Methylmalonyl-CoA. Reaction R01859. No gene is listed for this step.
2) (S)-Methylmalonyl-CoA => (R)-Methylmalonyl-CoA. (R)-Methylmalonyl-CoA <=> (S)-Methylmalonyl-CoA (R02765, EC 5.1.99.1). Catalysed by methylmalonyl-CoA/ethylmalonyl-CoA epimerase: TAM4_345.
3) (R)-Methylmalonyl-CoA <=> Succinyl-CoA (R00833, EC 5.4.99.2). Catalysed by methylmalonyl-CoA mutase, N-terminal domain: TAM4_1527; methylmalonyl-CoA mutase, C-terminal domain: TAM4_240.

Further reactions
  Fumarate <=> (S)-Malate. (S)-Malate <=> Fumarate + H2O (R01082, EC 4.2.1.2). Catalysed by fumarate hydratase subunit alpha: TAM4_1379; fumarate hydratase subunit beta: TAM4_1288.
  Acetoacetyl-CoA <=> Acetyl-CoA. 2 Acetyl-CoA <=> CoA + Acetoacetyl-CoA (R00238, EC 2.3.1.9). Catalysed by acetyl-CoA C-acetyltransferase: TAM4_466.
  Acetyl-CoA <=> Pyruvate. 2 Reduced ferredoxin + Acetyl-CoA + CO2 + 2 H+ <=> 2 Oxidized ferredoxin + Pyruvate + CoA (R01196, EC 1.2.7.1, 1.2.7.11). Catalysed by pyruvate ferredoxin oxidoreductase alpha subunit: TAM4_1335; pyruvate ferredoxin oxidoreductase beta subunit: TAM4_1386; pyruvate ferredoxin oxidoreductase delta subunit: TAM4_1397; 2-oxoglutarate/2-oxoacid ferredoxin oxidoreductase subunit alpha: TAM4_1882, TAM4_2160; 2-oxoglutarate/2-oxoacid ferredoxin oxidoreductase subunit beta: TAM4_1941, TAM4_2188; 2-oxoisovalerate/pyruvate ferredoxin oxidoreductase gamma subunit: TAM4_1107.
  Pyruvate => Phosphoenolpyruvate. ATP + Pyruvate + H2O <=> AMP + Phosphoenolpyruvate + Orthophosphate (R00199, EC 2.7.9.2). Catalysed by pyruvate, water dikinase: TAM4_928.
  (2S)-Ethylmalonyl-CoA <=> (2R)-Ethylmalonyl-CoA (R09979, EC 5.1.99.1). Catalysed by methylmalonyl-CoA/ethylmalonyl-CoA epimerase: TAM4_345.
  CO2 + D-Ribulose 1,5-bisphosphate => 3-Phospho-D-glycerate. D-Ribulose 1,5-bisphosphate + CO2 + H2O <=> 2 3-Phospho-D-glycerate (R00024, EC 4.1.1.39). Catalysed by ribulose-bisphosphate carboxylase large chain: TAM4_1764.
  D-Fructose 1,6-bisphosphate => D-Fructose 6-phosphate. D-Fructose 1,6-bisphosphate + H2O <=> D-Fructose 6-phosphate + Orthophosphate (R00762, EC 3.1.3.11). Catalysed by fructose 1,6-bisphosphate aldolase/phosphatase: TAM4_1210.
  D-Erythrose 4-phosphate + Glycerone phosphate => Sedoheptulose 1,7-bisphosphate. Sedoheptulose 1,7-bisphosphate <=> Glycerone phosphate + D-Erythrose 4-phosphate (R01829, EC 4.1.2.13). Catalysed by fructose-bisphosphate aldolase, class I: TAM4_1624.
  Pyruvate => Oxaloacetate. ATP + Pyruvate + HCO3- <=> ADP + Orthophosphate + Oxaloacetate (R00344, EC 6.4.1.1). Catalysed by pyruvate carboxylase subunit B: TAM4_1788.
  Succinyl-CoA <=> 2-Oxoglutarate. 2 Reduced ferredoxin + Succinyl-CoA + CO2 + 2 H+ <=> 2 Oxidized ferredoxin + 2-Oxoglutarate + CoA (R01197, EC 1.2.7.11, 1.2.7.3). Catalysed by 2-oxoglutarate/2-oxoacid ferredoxin oxidoreductase subunit alpha: TAM4_1882, TAM4_2160; 2-oxoglutarate/2-oxoacid ferredoxin oxidoreductase subunit beta: TAM4_1941, TAM4_2188; 2-oxoglutarate ferredoxin oxidoreductase subunit delta: TAM4_2091; 2-oxoglutarate ferredoxin oxidoreductase subunit gamma: TAM4_1869, TAM4_1911.
  D-Ribulose 1,5-bisphosphate => 2-Phosphoglycolate + 3-Phospho-D-glycerate. D-Ribulose 1,5-bisphosphate + Oxygen <=> 3-Phospho-D-glycerate + 2-Phosphoglycolate (R03140, EC 4.1.1.39). Catalysed by ribulose-bisphosphate carboxylase large chain: TAM4_1764.
  Glycine => L-Serine. 5,10-Methylenetetrahydrofolate + Glycine + H2O <=> Tetrahydrofolate + L-Serine (R00945, EC 2.1.2.1). Catalysed by glycine hydroxymethyltransferase: TAM4_1931.
  D-Glycerate => 2-Phospho-D-glycerate. D-Glycerate + ATP <=> 2-Phospho-D-glycerate + ADP (R08572, EC 2.7.1.165). Catalysed by glycerate 2-kinase: TAM4_501.
  (S)-Malate <=> Pyruvate. (S)-Malate + NAD+ <=> Pyruvate + CO2 + NADH + H+ (R00214, EC 1.1.1.38). Catalysed by malate dehydrogenase (oxaloacetate-decarboxylating): TAM4_1317.
  Coenzyme M 7-mercaptoheptanoylthreonine-phosphate heterodisulfide => Coenzyme B + Coenzyme M. Coenzyme B + Coenzyme M + 2 Reduced ferredoxin + 2 CO2 + 2 H+ <=> Coenzyme M 7-mercaptoheptanoylthreonine-phosphate heterodisulfide + 2 Oxidized ferredoxin + 2 Formate (R11944, EC 1.8.98.6). Catalysed by formate dehydrogenase (coenzyme F420) alpha subunit: TAM4_1110.
  Acetate => Acetyl-CoA. ATP + Acetate + CoA <=> AMP + Diphosphate + Acetyl-CoA (R00235, EC 6.2.1.1). Catalysed by acetyl-CoA synthetase: TAM4_1436.
  CO2 <=> CO. CO + H2O + 2 Oxidized ferredoxin <=> CO2 + 2 Reduced ferredoxin + 2 H+ (R07157, EC 1.2.7.4). Catalysed by anaerobic carbon-monoxide dehydrogenase iron sulfur subunit: TAM4_1054, TAM4_766; anaerobic carbon-monoxide dehydrogenase catalytic subunit: TAM4_1067, TAM4_582.
  D-Ribose 5-phosphate <=> 5-Phospho-alpha-D-ribose 1-diphosphate. ATP + D-Ribose 5-phosphate <=> AMP + 5-Phospho-alpha-D-ribose 1-diphosphate (R01049, EC 2.7.6.1). Catalysed by ribose-phosphate pyrophosphokinase: TAM4_93.
  2-Oxoglutarate <=> L-Glutamate. L-Glutamate + NADP+ + H2O <=> 2-Oxoglutarate + Ammonia + NADPH + H+ (R00248, EC 1.4.1.3). Catalysed by glutamate dehydrogenase (NAD(P)+): TAM4_369.
  D-Glyceraldehyde => D-Glycerate. D-Glyceraldehyde + H2O + Oxidized ferredoxin <=> D-Glycerate + H+ + Reduced ferredoxin (R08571, EC 1.2.7.5). Catalysed by aldehyde:ferredoxin oxidoreductase: TAM4_1594, TAM4_178, TAM4_573.
  alpha-D-Glucose 6-phosphate <=> beta-D-Fructose 6-phosphate (R02740, EC 5.3.1.9). Catalysed by glucose-6-phosphate isomerase, archaeal: TAM4_2347.
  Ammonia => Carbamoyl phosphate. ATP + Ammonia + HCO3- <=> ADP + Carbamoyl phosphate + H2O (R00150, EC 2.7.2.2). Catalysed by carbamate kinase: TAM4_1238.
  Formate => CO2. Formate + NAD+ <=> H+ + CO2 + NADH (R00519, EC 1.17.1.9). Catalysed by formate dehydrogenase iron-sulfur subunit: TAM4_1130.
  Formate => CO2. Formate + Coenzyme F420 <=> CO2 + Reduced coenzyme F420 (R10797, EC 1.17.98.3). Catalysed by formate dehydrogenase (coenzyme F420) alpha subunit: TAM4_1110.

Modules complete in this genome
  Serine biosynthesis, glycerate-3P => serine (M00020)
  Glycolysis, core module involving three-carbon compounds (M00002)
  PRPP biosynthesis, ribose-5P => PRPP (M00005)
  Glycolysis (Embden-Meyerhof pathway), glucose => pyruvate (M00001)
  Pentose phosphate pathway, archaea, fructose-6P => ribose-5P (M00580)
  Pyruvate oxidation, pyruvate => acetyl-CoA (M00307)
